One subsystem of output (mishakula-group/BioEMMA_article), a genome-scale metabolic model of an organism or community that the file does not name: 7 reactions and 3 genes.

1. N-Acetylneuraminate pyruvate-lyase (N-acetyl-D-mannosamine-forming), EC 4.1.3.3
   Neu5Ac <-> Pyruvate + N-Acetyl-D-mannosamine  (cytosol)
   Genes: BJKHBEAE_03431
   KEGG R01811; MetaNetX MNXR95296

2. N-Acetylneuraminate pyruvate-lyase (N-acetyl-D-mannosamine-forming), EC 4.1.3.3
   5-acetamido-3,5-dideoxy-D-glycero-alpha-D-galacto-non-2-ulopyranosonate <-> Pyruvate + N-Acetyl-D-mannosamine  (cytosol)
   Genes: BJKHBEAE_03431

3. N-Acetylneuraminate pyruvate-lyase (N-acetyl-D-mannosamine-forming), EC 4.1.3.3
   5-acetamido-3,5-dideoxy-D-glycero-beta-D-galacto-non-2-ulopyranosonate <-> Pyruvate + N-Acetyl-D-mannosamine  (cytosol)
   Genes: BJKHBEAE_03431

4. ATP:N-acyl-D-mannosamine 6-phosphotransferase, EC 2.7.1.60
   ATP + N-Acetyl-D-mannosamine -> H+ + ADP + N-Acetylmannosamine 6-phosphate  (cytosol)
   Genes: BJKHBEAE_03428
   KEGG R02705; MetaNetX MNXR95805

5. N-Acetyl-D-glucosamine 6-phosphate 2-epimerase, EC 5.1.3.9
   N-Acetyl-D-glucosamine 6-phosphate <-> N-Acetylmannosamine 6-phosphate  (cytosol)
   Genes: BJKHBEAE_03429
   KEGG R02087; MetaNetX MNXR95804

6. ATP:N-acyl-D-mannosamine 6-phosphotransferase, EC 2.7.1.60
   ATP + N-Acyl-D-mannosamine <-> ADP + N-Acyl-D-mannosamine 6-phosphate  (cytosol)
   Genes: BJKHBEAE_03428
   KEGG R02650; MetaNetX MNXR107642

7. N-Acyl-D-glucosamine 6-phosphate 2-epimerase, EC 5.1.3.9
   N-Acyl-D-mannosamine 6-phosphate <-> N-Acyl-D-glucosamine 6-phosphate  (cytosol)
   Genes: BJKHBEAE_03429
   KEGG R02770; MetaNetX MNXR107716

Subsystem: N-acetylneuraminate and N-acetylmannosamine degradation I